A KEGG organism pathway
Organism: Cytobacillus kochii (Prokaryotes > Bacteria > Bacilli > Cytobacillus)
Projected from a reference pathway through KEGG orthologs, so not all of it need apply to this organism.

Reaction sequence 1
(1) Pyruvate => (S)-2-Acetolactate. (S)-2-Acetolactate + CO2 <=> 2 Pyruvate (R00226, EC 2.2.1.6). Catalysed by acetolactate synthase I/II/III large subunit: CKF48_11920, ilvB (CKF48_16770), CKF48_22800; acetolactate synthase I/III small subunit: CKF48_16775.
(2) (S)-2-Acetolactate <=> 3-Hydroxy-3-methyl-2-oxobutanoic acid (R05071, EC 1.1.1.86). Catalysed by ketol-acid reductoisomerase: CKF48_16780.
(3) 3-Hydroxy-3-methyl-2-oxobutanoic acid => (R)-2,3-Dihydroxy-3-methylbutanoate. (R)-2,3-Dihydroxy-3-methylbutanoate + NADP+ <=> 3-Hydroxy-3-methyl-2-oxobutanoic acid + NADPH + H+ (R04440, EC 1.1.1.86). Catalysed by ketol-acid reductoisomerase: CKF48_16780.
* Alternative to steps 2-3: (S)-2-Acetolactate => (R)-2,3-Dihydroxy-3-methylbutanoate. (R)-2,3-Dihydroxy-3-methylbutanoate + NADP+ <=> (S)-2-Acetolactate + NADPH + H+ (R04439, EC 1.1.1.86). Catalysed by ketol-acid reductoisomerase: CKF48_16780.
(4) (R)-2,3-Dihydroxy-3-methylbutanoate => 3-Methyl-2-oxobutanoic acid. (R)-2,3-Dihydroxy-3-methylbutanoate <=> 3-Methyl-2-oxobutanoic acid + H2O (R04441, EC 4.2.1.9). Catalysed by dihydroxy-acid dehydratase: ilvD (CKF48_21800).
(5) 3-Methyl-2-oxobutanoic acid <=> L-Valine. L-Valine + 2-Oxoglutarate <=> 3-Methyl-2-oxobutanoic acid + L-Glutamate (R01214, EC 2.6.1.42). Catalysed by branched-chain amino acid aminotransferase: CKF48_21350.
(6) New starting compound: 2-Oxobutanoate => (S)-2-Aceto-2-hydroxybutanoate. Pyruvate + 2-Oxobutanoate <=> (S)-2-Aceto-2-hydroxybutanoate + CO2 (R08648, EC 2.2.1.6). Catalysed by acetolactate synthase I/II/III large subunit: CKF48_11920, ilvB, CKF48_22800; acetolactate synthase I/III small subunit: CKF48_16775.
(7) (S)-2-Aceto-2-hydroxybutanoate <=> (R)-3-Hydroxy-3-methyl-2-oxopentanoate (R05069, EC 1.1.1.86). Catalysed by ketol-acid reductoisomerase: CKF48_16780.
(8) (R)-3-Hydroxy-3-methyl-2-oxopentanoate => (R)-2,3-Dihydroxy-3-methylpentanoate. (R)-2,3-Dihydroxy-3-methylpentanoate + NADP+ <=> (R)-3-Hydroxy-3-methyl-2-oxopentanoate + NADPH + H+ (R05068, EC 1.1.1.86). Catalysed by ketol-acid reductoisomerase: CKF48_16780.
(9) (R)-2,3-Dihydroxy-3-methylpentanoate => (S)-3-Methyl-2-oxopentanoic acid. (R)-2,3-Dihydroxy-3-methylpentanoate <=> (S)-3-Methyl-2-oxopentanoic acid + H2O (R05070, EC 4.2.1.9). Catalysed by dihydroxy-acid dehydratase: ilvD.
(10) (S)-3-Methyl-2-oxopentanoic acid <=> L-Isoleucine. L-Isoleucine + 2-Oxoglutarate <=> (S)-3-Methyl-2-oxopentanoic acid + L-Glutamate (R02199, EC 2.6.1.42). Catalysed by branched-chain amino acid aminotransferase: CKF48_21350.

Reaction sequence 2
(1) L-Aspartate => 4-Phospho-L-aspartate. ATP + L-Aspartate <=> ADP + 4-Phospho-L-aspartate (R00480, EC 2.7.2.4). Catalysed by aspartate kinase: CKF48_00335, CKF48_05035, CKF48_16695.
(2) 4-Phospho-L-aspartate => L-Aspartate 4-semialdehyde. L-Aspartate 4-semialdehyde + Orthophosphate + NADP+ <=> 4-Phospho-L-aspartate + NADPH + H+ (R02291, EC 1.2.1.11). Catalysed by aspartate-semialdehyde dehydrogenase: asd (CKF48_00340), CKF48_21970.
(3) L-Aspartate 4-semialdehyde => (2S,4S)-4-Hydroxy-2,3,4,5-tetrahydrodipicolinate. L-Aspartate 4-semialdehyde + Pyruvate <=> (2S,4S)-4-Hydroxy-2,3,4,5-tetrahydrodipicolinate + H2O (R10147, EC 4.3.3.7). Catalysed by 4-hydroxy-tetrahydrodipicolinate synthase: CKF48_00330, CKF48_12855.
(4) (2S,4S)-4-Hydroxy-2,3,4,5-tetrahydrodipicolinate => 2,3,4,5-Tetrahydrodipicolinate. 2,3,4,5-Tetrahydrodipicolinate + NAD+ + H2O <=> (2S,4S)-4-Hydroxy-2,3,4,5-tetrahydrodipicolinate + NADH + H+ (R04198, EC 1.17.1.8). Catalysed by 4-hydroxy-tetrahydrodipicolinate reductase: CKF48_19025. Alternatively: 2,3,4,5-Tetrahydrodipicolinate + NADP+ + H2O <=> (2S,4S)-4-Hydroxy-2,3,4,5-tetrahydrodipicolinate + NADPH + H+ (R04199, EC 1.17.1.8). Catalysed by 4-hydroxy-tetrahydrodipicolinate reductase: CKF48_19025.
(5) 2,3,4,5-Tetrahydrodipicolinate => N-Acetyl-L-2-amino-6-oxopimelate. 2,3,4,5-Tetrahydrodipicolinate + Acetyl-CoA + H2O <=> N-Acetyl-L-2-amino-6-oxopimelate + CoA (R04364, EC 2.3.1.89). Catalysed by tetrahydrodipicolinate N-acetyltransferase: dapD (CKF48_01495).
(6) N-Acetyl-L-2-amino-6-oxopimelate => N6-Acetyl-LL-2,6-diaminoheptanedioate. N6-Acetyl-LL-2,6-diaminoheptanedioate + 2-Oxoglutarate <=> N-Acetyl-L-2-amino-6-oxopimelate + L-Glutamate (R04467, EC 2.6.1.-). Catalysed by aminotransferase: CKF48_01560.
(7) N6-Acetyl-LL-2,6-diaminoheptanedioate => LL-2,6-Diaminoheptanedioate. N6-Acetyl-LL-2,6-diaminoheptanedioate + H2O <=> Acetate + LL-2,6-Diaminoheptanedioate (R02733, EC 3.5.1.47). Catalysed by N-acetyldiaminopimelate deacetylase: CKF48_01490.
(8) LL-2,6-Diaminoheptanedioate <=> meso-2,6-Diaminoheptanedioate (R02735, EC 5.1.1.7). Catalysed by diaminopimelate epimerase: CKF48_19915.
(9) meso-2,6-Diaminoheptanedioate => L-Lysine. meso-2,6-Diaminoheptanedioate <=> L-Lysine + CO2 (R00451, EC 4.1.1.20). Catalysed by diaminopimelate decarboxylase: lysA (CKF48_18620).

Reaction sequence 3
(1) 5-Phospho-alpha-D-ribose 1-diphosphate => 1-(5-Phospho-D-ribosyl)-ATP. 1-(5-Phospho-D-ribosyl)-ATP + Diphosphate <=> ATP + 5-Phospho-alpha-D-ribose 1-diphosphate (R01071, EC 2.4.2.17). Catalysed by ATP phosphoribosyltransferase: CKF48_13830; ATP phosphoribosyltransferase regulatory subunit: CKF48_13825.
(2) 1-(5-Phospho-D-ribosyl)-ATP => Phosphoribosyl-AMP. 1-(5-Phospho-D-ribosyl)-ATP + H2O <=> Phosphoribosyl-AMP + Diphosphate (R04035, EC 3.6.1.31). Catalysed by phosphoribosyl-AMP cyclohydrolase / phosphoribosyl-ATP pyrophosphohydrolase: CKF48_13860.
(3) Phosphoribosyl-AMP => 5-(5-Phospho-D-ribosylaminoformimino)-1-(5-phosphoribosyl)-imidazole-4-carboxamide. Phosphoribosyl-AMP + H2O <=> 5-(5-Phospho-D-ribosylaminoformimino)-1-(5-phosphoribosyl)-imidazole-4-carboxamide (R04037, EC 3.5.4.19). Catalysed by phosphoribosyl-AMP cyclohydrolase / phosphoribosyl-ATP pyrophosphohydrolase: CKF48_13860.
(4) 5-(5-Phospho-D-ribosylaminoformimino)-1-(5-phosphoribosyl)-imidazole-4-carboxamide <=> N-(5'-Phospho-D-1'-ribulosylformimino)-5-amino-1-(5''-phospho-D-ribosyl)-4-imidazolecarboxamide (R04640, EC 5.3.1.16). Catalysed by phosphoribosylformimino-5-aminoimidazole carboxamide ribotide isomerase: hisA (CKF48_13850).
(5) N-(5'-Phospho-D-1'-ribulosylformimino)-5-amino-1-(5''-phospho-D-ribosyl)-4-imidazolecarboxamide => D-erythro-1-(Imidazol-4-yl)glycerol 3-phosphate. N-(5'-Phospho-D-1'-ribulosylformimino)-5-amino-1-(5''-phospho-D-ribosyl)-4-imidazolecarboxamide + L-Glutamine <=> D-erythro-1-(Imidazol-4-yl)glycerol 3-phosphate + 1-(5'-Phosphoribosyl)-5-amino-4-imidazolecarboxamide + L-Glutamate (R04558, EC 4.3.2.10). Catalysed by imidazole glycerol-phosphate synthase subunit HisF: CKF48_13855; imidazole glycerol-phosphate synthase subunit HisH: hisH (CKF48_13845).
(6) D-erythro-1-(Imidazol-4-yl)glycerol 3-phosphate => 3-(Imidazol-4-yl)-2-oxopropyl phosphate. D-erythro-1-(Imidazol-4-yl)glycerol 3-phosphate <=> 3-(Imidazol-4-yl)-2-oxopropyl phosphate + H2O (R03457, EC 4.2.1.19). Catalysed by imidazoleglycerol-phosphate dehydratase: CKF48_13840.
(7) 3-(Imidazol-4-yl)-2-oxopropyl phosphate => L-Histidinol phosphate. L-Histidinol phosphate + 2-Oxoglutarate <=> 3-(Imidazol-4-yl)-2-oxopropyl phosphate + L-Glutamate (R03243, EC 2.6.1.9). Catalysed by histidinol-phosphate aminotransferase: CKF48_18940.
(8) L-Histidinol phosphate => L-Histidinol. L-Histidinol phosphate + H2O <=> L-Histidinol + Orthophosphate (R03013, EC 3.1.3.15). Catalysed by histidinol-phosphatase (PHP family): CKF48_16235, CKF48_18725.
(9) L-Histidinol => L-Histidinal. L-Histidinol + NAD+ <=> L-Histidinal + NADH + H+ (R03012, EC 1.1.1.23). Catalysed by histidinol dehydrogenase: hisD (CKF48_13835).
(10) L-Histidinal => L-Histidine. L-Histidinal + H2O + NAD+ <=> L-Histidine + NADH + H+ (R01163, EC 1.1.1.23). Catalysed by histidinol dehydrogenase: hisD.

Reaction sequence 4
(1) Phosphoenolpyruvate + D-Erythrose 4-phosphate => 2-Dehydro-3-deoxy-D-arabino-heptonate 7-phosphate. Phosphoenolpyruvate + D-Erythrose 4-phosphate + H2O <=> 2-Dehydro-3-deoxy-D-arabino-heptonate 7-phosphate + Orthophosphate (R01826, EC 2.5.1.54). Catalysed by 3-deoxy-7-phosphoheptulonate synthase / chorismate mutase: CKF48_16025.
(2) 2-Dehydro-3-deoxy-D-arabino-heptonate 7-phosphate => 3-Dehydroquinate. 2-Dehydro-3-deoxy-D-arabino-heptonate 7-phosphate <=> 3-Dehydroquinate + Orthophosphate (R03083, EC 4.2.3.4). Catalysed by 3-dehydroquinate synthase: CKF48_18930.
(3) 3-Dehydroquinate => 3-Dehydroshikimate. 3-Dehydroquinate <=> 3-Dehydroshikimate + H2O (R03084, EC 4.2.1.10). Catalysed by 3-dehydroquinate dehydratase II: aroQ (CKF48_18070).
(4) 3-Dehydroshikimate => Shikimate. Shikimate + NADP+ <=> 3-Dehydroshikimate + NADPH + H+ (R02413, EC 1.1.1.25). Catalysed by shikimate dehydrogenase: aroE (CKF48_17470).
(5) Shikimate => Shikimate 3-phosphate. ATP + Shikimate <=> ADP + Shikimate 3-phosphate (R02412, EC 2.7.1.71). Catalysed by shikimate kinase: CKF48_21365.
(6) Shikimate 3-phosphate => 5-O-(1-Carboxyvinyl)-3-phosphoshikimate. Phosphoenolpyruvate + Shikimate 3-phosphate <=> Orthophosphate + 5-O-(1-Carboxyvinyl)-3-phosphoshikimate (R03460, EC 2.5.1.19). Catalysed by 3-phosphoshikimate 1-carboxyvinyltransferase: aroA (CKF48_18950).
(7) 5-O-(1-Carboxyvinyl)-3-phosphoshikimate => Chorismate. 5-O-(1-Carboxyvinyl)-3-phosphoshikimate <=> Chorismate + Orthophosphate (R01714, EC 4.2.3.5). Catalysed by chorismate synthase: CKF48_18925.

Reaction sequence 5
(1) Glycerone phosphate <=> D-Glyceraldehyde 3-phosphate. D-Glyceraldehyde 3-phosphate <=> Glycerone phosphate (R01015, EC 5.3.1.1). Catalysed by triosephosphate isomerase (TIM): CKF48_13990.
(2) D-Glyceraldehyde 3-phosphate <=> 3-Phospho-D-glyceroyl phosphate. D-Glyceraldehyde 3-phosphate + Orthophosphate + NAD+ <=> 3-Phospho-D-glyceroyl phosphate + NADH + H+ (R01061, EC 1.2.1.12, 1.2.1.59). Catalysed by glyceraldehyde 3-phosphate dehydrogenase (phosphorylating): gap (CKF48_13980); glyceraldehyde-3-phosphate dehydrogenase (NAD(P)+) (phosphorylating): CKF48_16535. Alternatively: D-Glyceraldehyde 3-phosphate + Orthophosphate + NADP+ <=> 3-Phospho-D-glyceroyl phosphate + NADPH + H+ (R01063, EC 1.2.1.59). Catalysed by glyceraldehyde-3-phosphate dehydrogenase (NAD(P)+) (phosphorylating): CKF48_16535.
(3) 3-Phospho-D-glyceroyl phosphate <=> 3-Phospho-D-glycerate. ATP + 3-Phospho-D-glycerate <=> ADP + 3-Phospho-D-glyceroyl phosphate (R01512, EC 2.7.2.3). Catalysed by phosphoglycerate kinase: pgk (CKF48_13985).
(4) 3-Phospho-D-glycerate <=> 2-Phospho-D-glycerate. 2-Phospho-D-glycerate <=> 3-Phospho-D-glycerate (R01518, EC 5.4.2.11, 5.4.2.12). Catalysed by 2,3-bisphosphoglycerate-dependent phosphoglycerate mutase: CKF48_06855, CKF48_21565, CKF48_23365; 2,3-bisphosphoglycerate-independent phosphoglycerate mutase: CKF48_13995.
(5) 2-Phospho-D-glycerate <=> Phosphoenolpyruvate. 2-Phospho-D-glycerate <=> Phosphoenolpyruvate + H2O (R00658, EC 4.2.1.11). Catalysed by enolase 1/2/3: CKF48_14000.
(6) Phosphoenolpyruvate => Pyruvate. ATP + Pyruvate <=> ADP + Phosphoenolpyruvate (R00200, EC 2.7.1.40). Catalysed by pyruvate kinase: pyk (CKF48_16460).

Reaction sequence 6
(1) Chorismate => Anthranilate. Chorismate + Ammonia <=> Anthranilate + Pyruvate + H2O (R00985, EC 4.1.3.27). Catalysed by anthranilate synthase component I: CKF48_20145; anthranilate synthase component II: CKF48_20150. Alternatively: Chorismate + L-Glutamine <=> Anthranilate + Pyruvate + L-Glutamate (R00986, EC 4.1.3.27). Catalysed by anthranilate synthase component I: CKF48_20145; anthranilate synthase component II: CKF48_20150.
(2) Anthranilate => N-(5-Phospho-D-ribosyl)anthranilate. N-(5-Phospho-D-ribosyl)anthranilate + Diphosphate <=> Anthranilate + 5-Phospho-alpha-D-ribose 1-diphosphate (R01073, EC 2.4.2.18). Catalysed by anthranilate phosphoribosyltransferase: trpD (CKF48_20155).
(3) N-(5-Phospho-D-ribosyl)anthranilate <=> 1-(2-Carboxyphenylamino)-1-deoxy-D-ribulose 5-phosphate (R03509, EC 5.3.1.24). Catalysed by phosphoribosylanthranilate isomerase: CKF48_20165.
(4) 1-(2-Carboxyphenylamino)-1-deoxy-D-ribulose 5-phosphate => Indoleglycerol phosphate. 1-(2-Carboxyphenylamino)-1-deoxy-D-ribulose 5-phosphate <=> Indoleglycerol phosphate + CO2 + H2O (R03508, EC 4.1.1.48). Catalysed by indole-3-glycerol phosphate synthase: CKF48_20160.
(5) Indoleglycerol phosphate => L-Tryptophan. L-Serine + Indoleglycerol phosphate <=> L-Tryptophan + D-Glyceraldehyde 3-phosphate + H2O (R02722, EC 4.2.1.20). Catalysed by tryptophan synthase alpha chain: CKF48_20175; tryptophan synthase beta chain: trpB (CKF48_20170).

Reaction sequence 7
(1) L-Glutamate => N-Acetyl-L-glutamate. Acetyl-CoA + L-Glutamate <=> CoA + N-Acetyl-L-glutamate (R00259, EC 2.3.1.1). Catalysed by amino-acid N-acetyltransferase: CKF48_04645; glutamate N-acetyltransferase / amino-acid N-acetyltransferase: argJ (CKF48_02225).
(2) N-Acetyl-L-glutamate => N-Acetyl-L-glutamate 5-phosphate. ATP + N-Acetyl-L-glutamate <=> ADP + N-Acetyl-L-glutamate 5-phosphate (R02649, EC 2.7.2.8). Catalysed by acetylglutamate kinase: argB (CKF48_02220).
(3) N-Acetyl-L-glutamate 5-phosphate => N-Acetyl-L-glutamate 5-semialdehyde. N-Acetyl-L-glutamate 5-semialdehyde + Orthophosphate + NADP+ <=> N-Acetyl-L-glutamate 5-phosphate + NADPH + H+ (R03443, EC 1.2.1.38). Catalysed by N-acetyl-gamma-glutamyl-phosphate reductase: CKF48_02230.
(4) N-Acetyl-L-glutamate 5-semialdehyde => N-Acetylornithine. N-Acetylornithine + 2-Oxoglutarate <=> N-Acetyl-L-glutamate 5-semialdehyde + L-Glutamate (R02283, EC 2.6.1.11). Catalysed by acetylornithine/N-succinyldiaminopimelate aminotransferase: CKF48_02215.
(5) N-Acetylornithine => L-Ornithine. N-Acetylornithine + H2O <=> Acetate + L-Ornithine (R00669, EC 3.5.1.16). Catalysed by acetylornithine deacetylase: CKF48_19585. Alternatively: N-Acetylornithine + L-Glutamate <=> L-Ornithine + N-Acetyl-L-glutamate (R02282, EC 2.3.1.35). Catalysed by glutamate N-acetyltransferase / amino-acid N-acetyltransferase: argJ.

Reaction sequence 8
(1) L-Aspartate => 4-Phospho-L-aspartate. Reaction R00480 (CKF48_00335, CKF48_05035, CKF48_16695), as in step 1 of reaction sequence 2.
(2) 4-Phospho-L-aspartate => L-Aspartate 4-semialdehyde. Reaction R02291 (asd, CKF48_21970), as in step 2 of reaction sequence 2.
(3) L-Aspartate 4-semialdehyde => L-Homoserine. L-Homoserine + NAD+ <=> L-Aspartate 4-semialdehyde + NADH + H+ (R01773, EC 1.1.1.3). Catalysed by homoserine dehydrogenase: CKF48_02995, CKF48_14755. Alternatively: L-Homoserine + NADP+ <=> L-Aspartate 4-semialdehyde + NADPH + H+ (R01775, EC 1.1.1.3). Catalysed by homoserine dehydrogenase: CKF48_02995, CKF48_14755.
(4) L-Homoserine => O-Phospho-L-homoserine. ATP + L-Homoserine <=> ADP + O-Phospho-L-homoserine (R01771, EC 2.7.1.39). Catalysed by homoserine kinase: CKF48_14765.
(5) O-Phospho-L-homoserine => L-Threonine. O-Phospho-L-homoserine + H2O <=> L-Threonine + Orthophosphate (R01466, EC 4.2.3.1). Catalysed by threonine synthase: CKF48_14760.

Reaction sequence 9
(1) L-Methionine => S-Adenosyl-L-methionine. Orthophosphate + Diphosphate + S-Adenosyl-L-methionine <=> ATP + L-Methionine + H2O (R00177, EC 2.5.1.6). Catalysed by S-adenosylmethionine synthetase: CKF48_15675.
(2) S-Adenosyl-L-methionine <=> S-Adenosyl-L-homocysteine (R10404, EC 2.1.1.-). Catalysed by putative AdoMet-dependent methyltransferase: CKF48_04815, CKF48_17410.
(3) S-Adenosyl-L-homocysteine => S-Ribosyl-L-homocysteine. S-Adenosyl-L-homocysteine + H2O <=> S-Ribosyl-L-homocysteine + Adenine (R00194, EC 3.2.2.9). Catalysed by adenosylhomocysteine nucleosidase: mtnN (CKF48_17415).
(4) S-Ribosyl-L-homocysteine => L-Homocysteine. S-Ribosyl-L-homocysteine <=> (S)-4,5-Dihydroxypentane-2,3-dione + L-Homocysteine (R01291, EC 4.4.1.21). Catalysed by S-ribosylhomocysteine lyase: CKF48_15605.
(5) L-Homocysteine => L-Cystathionine. O-Acetyl-L-serine + L-Homocysteine <=> L-Cystathionine + Acetate (R10305, EC 2.5.1.134). Catalysed by cystathionine beta-synthase (O-acetyl-L-serine): CKF48_17420.
(6) L-Cystathionine => L-Cysteine. L-Cystathionine + H2O <=> L-Cysteine + Ammonia + 2-Oxobutanoate (R01001, EC 4.4.1.1). Catalysed by cystathionine gamma-lyase / homocysteine desulfhydrase: CKF48_17425.

Reaction sequence 10
(1) Oxaloacetate + Acetyl-CoA => Citrate. Citrate + CoA <=> Acetyl-CoA + H2O + Oxaloacetate (R00351, EC 2.3.3.1, 2.3.3.5). Catalysed by citrate synthase: CKF48_04235, CKF48_04885; 2-methylcitrate synthase: CKF48_16485.
(2) Citrate => Isocitrate. Citrate <=> cis-Aconitate + H2O (R01325, EC 4.2.1.3). Catalysed by aconitate hydratase A / 2-methylisocitrate dehydratase: acnA (CKF48_22160). Then: Isocitrate <=> cis-Aconitate + H2O (R01900, EC 4.2.1.3). Catalysed by aconitate hydratase A / 2-methylisocitrate dehydratase: acnA. Alternatively: Citrate <=> Isocitrate (R01324, EC 4.2.1.3). Catalysed by aconitate hydratase A / 2-methylisocitrate dehydratase: acnA.
(3) Isocitrate => 2-Oxoglutarate. Isocitrate + NADP+ <=> Oxalosuccinate + NADPH + H+ (R01899, EC 1.1.1.42). Catalysed by isocitrate dehydrogenase: CKF48_16490. Then: Oxalosuccinate <=> 2-Oxoglutarate + CO2 (R00268, EC 1.1.1.42). Catalysed by isocitrate dehydrogenase: CKF48_16490. Alternatively: Isocitrate + NADP+ <=> 2-Oxoglutarate + CO2 + NADPH + H+ (R00267, EC 1.1.1.42). Catalysed by isocitrate dehydrogenase: CKF48_16490.

Reaction sequence 11
(1) L-Glutamate => L-Glutamyl 5-phosphate. ATP + L-Glutamate <=> ADP + L-Glutamyl 5-phosphate (R00239, EC 2.7.2.11). Catalysed by glutamate 5-kinase: CKF48_22245.
(2) L-Glutamyl 5-phosphate => L-Glutamate 5-semialdehyde. L-Glutamate 5-semialdehyde + Orthophosphate + NADP+ <=> L-Glutamyl 5-phosphate + NADPH + H+ (R03313, EC 1.2.1.41). Catalysed by glutamate-5-semialdehyde dehydrogenase: CKF48_22240.
(3) L-Glutamate 5-semialdehyde => (S)-1-Pyrroline-5-carboxylate. L-Glutamate 5-semialdehyde <=> (S)-1-Pyrroline-5-carboxylate + H2O (R03314). Non-enzymatic.
(4) (S)-1-Pyrroline-5-carboxylate => L-Proline. L-Proline + NADP+ <=> (S)-1-Pyrroline-5-carboxylate + NADPH + H+ (R01251, EC 1.5.1.2). Catalysed by pyrroline-5-carboxylate reductase: CKF48_02975, proC (CKF48_09335), proC (CKF48_18425).

Reaction sequence 12
(1) Carbamoyl phosphate + L-Ornithine => L-Citrulline. Carbamoyl phosphate + L-Ornithine <=> Orthophosphate + L-Citrulline (R01398, EC 2.1.3.3). Catalysed by ornithine carbamoyltransferase: argF (CKF48_02200).
(2) L-Citrulline + L-Aspartate => N-(L-Arginino)succinate. ATP + L-Citrulline + L-Aspartate <=> AMP + Diphosphate + N-(L-Arginino)succinate (R01954, EC 6.3.4.5). Catalysed by argininosuccinate synthase: CKF48_16355.
(3) N-(L-Arginino)succinate => L-Arginine + Fumarate. N-(L-Arginino)succinate <=> Fumarate + L-Arginine (R01086, EC 4.3.2.1). Catalysed by argininosuccinate lyase: CKF48_11855, argH (CKF48_16360).

Reaction sequence 13
(1) L-Serine => O-Acetyl-L-serine. L-Serine + Acetyl-CoA <=> O-Acetyl-L-serine + CoA (R00586, EC 2.3.1.30). Catalysed by serine O-acetyltransferase: cysE (CKF48_10245).
(2) O-Acetyl-L-serine + Hydrogen sulfide => L-Cysteine. O-Acetyl-L-serine + Hydrogen sulfide <=> L-Cysteine + Acetate (R00897, EC 2.5.1.47). Catalysed by cysteine synthase: cysK (CKF48_10430), cysK (CKF48_15905).

Reaction sequence 14 (genes listed for only part of it)
(1) L-Aspartate => 4-Phospho-L-aspartate. Reaction R00480 (CKF48_00335, CKF48_05035, CKF48_16695), as in step 1 of reaction sequence 2.
(2) 4-Phospho-L-aspartate => L-Aspartate 4-semialdehyde. Reaction R02291 (asd, CKF48_21970), as in step 2 of reaction sequence 2.
(3) L-Aspartate 4-semialdehyde => (2S,4S)-4-Hydroxy-2,3,4,5-tetrahydrodipicolinate. Reaction R10147 (CKF48_00330, CKF48_12855), as in step 3 of reaction sequence 2.
(4) (2S,4S)-4-Hydroxy-2,3,4,5-tetrahydrodipicolinate => 2,3,4,5-Tetrahydrodipicolinate. Reaction R04198 (CKF48_19025), as in step 4 of reaction sequence 2. Alternatively: Reaction R04199 (CKF48_19025), as in step 4 of reaction sequence 2.
(5) 2,3,4,5-Tetrahydrodipicolinate => N-Succinyl-2-L-amino-6-oxoheptanedioate. Reaction R04365. No gene is listed for this step.
(6) N-Succinyl-2-L-amino-6-oxoheptanedioate => N-Succinyl-LL-2,6-diaminoheptanedioate. N-Succinyl-LL-2,6-diaminoheptanedioate + 2-Oxoglutarate <=> N-Succinyl-2-L-amino-6-oxoheptanedioate + L-Glutamate (R04475, EC 2.6.1.17). Catalysed by acetylornithine/N-succinyldiaminopimelate aminotransferase: CKF48_02215.
(7) N-Succinyl-LL-2,6-diaminoheptanedioate => LL-2,6-Diaminoheptanedioate. N-Succinyl-LL-2,6-diaminoheptanedioate + H2O <=> Succinate + LL-2,6-Diaminoheptanedioate (R02734, EC 3.5.1.18). Catalysed by succinyl-diaminopimelate desuccinylase: CKF48_15845.
(8) LL-2,6-Diaminoheptanedioate => meso-2,6-Diaminoheptanedioate. Reaction R02735 (CKF48_19915), as in step 8 of reaction sequence 2.
(9) meso-2,6-Diaminoheptanedioate => L-Lysine. Reaction R00451 (lysA), as in step 9 of reaction sequence 2.

Reaction sequence 15 (genes listed for only part of it)
(1) L-Aspartate => 4-Phospho-L-aspartate. Reaction R00480 (CKF48_00335, CKF48_05035, CKF48_16695), as in step 1 of reaction sequence 2.
(2) 4-Phospho-L-aspartate => L-Aspartate 4-semialdehyde. Reaction R02291 (asd, CKF48_21970), as in step 2 of reaction sequence 2.
(3) L-Aspartate 4-semialdehyde => L-Homoserine. Reaction R01773 (CKF48_02995, CKF48_14755), as in step 3 of reaction sequence 8. Alternatively: Reaction R01775 (CKF48_02995, CKF48_14755), as in step 3 of reaction sequence 8.
(4) L-Homoserine => O-Succinyl-L-homoserine. Succinyl-CoA + L-Homoserine <=> CoA + O-Succinyl-L-homoserine (R01777, EC 2.3.1.46). Catalysed by homoserine O-succinyltransferase/O-acetyltransferase: CKF48_19380.
(5) O-Succinyl-L-homoserine => L-Cystathionine. Reaction R03260. No gene is listed for this step.
(6) From the product of step 3: L-Homoserine => O-Phospho-L-homoserine. Reaction R01771 (CKF48_14765), as in step 4 of reaction sequence 8.
(7) O-Phospho-L-homoserine => L-Cystathionine. Reaction R13363. No gene is listed for this step.
(8) L-Cystathionine => L-Homocysteine. L-Cystathionine + H2O <=> L-Homocysteine + Ammonia + Pyruvate (R01286, EC 4.4.1.13). Catalysed by cysteine-S-conjugate beta-lyase: CKF48_15040.
(9) L-Homocysteine => L-Methionine. 5-Methyltetrahydrofolate + L-Homocysteine <=> Tetrahydrofolate + L-Methionine (R00946, EC 2.1.1.13). Catalysed by 5-methyltetrahydrofolate--homocysteine methyltransferase: metH (CKF48_10140); methionine synthase / methylenetetrahydrofolate reductase (NADH): CKF48_10135. Alternatively: 5-Methyltetrahydropteroyltri-L-glutamate + L-Homocysteine <=> Tetrahydropteroyltri-L-glutamate + L-Methionine (R04405, EC 2.1.1.14). Catalysed by 5-methyltetrahydropteroyltriglutamate--homocysteine methyltransferase: metE (CKF48_09025).

Reaction sequence 16 (genes listed for only part of it)
(1) D-Fructose 6-phosphate + D-Glyceraldehyde 3-phosphate <=> D-Erythrose 4-phosphate + D-Xylulose 5-phosphate (R01067, EC 2.2.1.1). Catalysed by transketolase: tkt (CKF48_00090).
(2) D-Erythrose 4-phosphate + D-Fructose 6-phosphate <=> Sedoheptulose 7-phosphate + D-Glyceraldehyde 3-phosphate. Sedoheptulose 7-phosphate + D-Glyceraldehyde 3-phosphate <=> D-Erythrose 4-phosphate + D-Fructose 6-phosphate (R08575, EC 2.2.1.2). Catalysed by transaldolase: fsa (CKF48_20380).
(3) Sedoheptulose 7-phosphate + D-Glyceraldehyde 3-phosphate <=> D-Ribose 5-phosphate + D-Xylulose 5-phosphate (R01641, EC 2.2.1.1). Catalysed by transketolase: tkt.
(4) D-Xylulose 5-phosphate <=> D-Ribulose 5-phosphate. Reaction R01529. No gene is listed for this step.
(5) D-Ribulose 5-phosphate <=> D-Ribose 5-phosphate. D-Ribose 5-phosphate <=> D-Ribulose 5-phosphate (R01056, EC 5.3.1.6). Catalysed by ribose 5-phosphate isomerase B: rpiB (CKF48_12230).

Reaction sequence 17
(1) Chorismate <=> Prephenate (R01715, EC 5.4.99.5). Catalysed by chorismate mutase: aroH (CKF48_18935); chorismate mutase: CKF48_17045; 3-deoxy-7-phosphoheptulonate synthase / chorismate mutase: CKF48_16025.
(2) Prephenate => Phenylpyruvate. Prephenate <=> Phenylpyruvate + H2O + CO2 (R01373, EC 4.2.1.51). Catalysed by prephenate dehydratase: CKF48_17050.
(3) Phenylpyruvate => L-Phenylalanine. L-Phenylalanine + 2-Oxoglutarate <=> Phenylpyruvate + L-Glutamate (R00694, EC 2.6.1.1, 2.6.1.9). Catalysed by aspartate aminotransferase: CKF48_19090; histidinol-phosphate aminotransferase: CKF48_18940.

Reaction sequence 18
(1) Chorismate => Prephenate. Reaction R01715 (aroH, CKF48_17045, CKF48_16025), as in step 1 of reaction sequence 17.
(2) Prephenate => 3-(4-Hydroxyphenyl)pyruvate. Prephenate + NAD+ <=> 3-(4-Hydroxyphenyl)pyruvate + CO2 + NADH + H+ (R01728, EC 1.3.1.12). Catalysed by prephenate dehydrogenase: CKF48_18945.
(3) 3-(4-Hydroxyphenyl)pyruvate => L-Tyrosine. L-Tyrosine + 2-Oxoglutarate <=> 3-(4-Hydroxyphenyl)pyruvate + L-Glutamate (R00734, EC 2.6.1.1, 2.6.1.9). Catalysed by aspartate aminotransferase: CKF48_19090; histidinol-phosphate aminotransferase: CKF48_18940.

Reaction sequence 19 (genes listed for only part of it)
(1) Pyruvate => (R)-2-Methylmalate. Reaction R07399. No gene is listed for this step.
(2) (R)-2-Methylmalate => 2-Methylmaleate. (R)-2-Methylmalate <=> 2-Methylmaleate + H2O (R03896, EC 4.2.1.35). Catalysed by 3-isopropylmalate/(R)-2-methylmalate dehydratase large subunit: leuC (CKF48_16795); 3-isopropylmalate/(R)-2-methylmalate dehydratase small subunit: leuD (CKF48_16800).
(3) 2-Methylmaleate => D-erythro-3-Methylmalate. 2-Methylmaleate + H2O <=> D-erythro-3-Methylmalate (R03898, EC 4.2.1.35). Catalysed by 3-isopropylmalate/(R)-2-methylmalate dehydratase large subunit: leuC; 3-isopropylmalate/(R)-2-methylmalate dehydratase small subunit: leuD.
(4) D-erythro-3-Methylmalate => 2-Oxobutanoate. 2-Oxobutanoate + CO2 + NADH + H+ <=> D-erythro-3-Methylmalate + NAD+ (R00994, EC 1.1.1.85). Catalysed by 3-isopropylmalate dehydrogenase: leuB (CKF48_16790).

Reaction sequence 20 (genes listed for only part of it)
(1) 3-Phospho-D-glycerate <=> 3-Phosphonooxypyruvate. 3-Phospho-D-glycerate + NAD+ <=> 3-Phosphonooxypyruvate + NADH + H+ (R01513, EC 1.1.1.95). Catalysed by D-3-phosphoglycerate dehydrogenase / 2-oxoglutarate reductase: CKF48_12980, CKF48_18730.
(2) 3-Phosphonooxypyruvate <=> O-Phospho-L-serine. O-Phospho-L-serine + 2-Oxoglutarate <=> 3-Phosphonooxypyruvate + L-Glutamate (R04173, EC 2.6.1.52). Catalysed by phosphoserine aminotransferase: CKF48_02640.
(3) O-Phospho-L-serine => L-Serine. Reaction R00582. No gene is listed for this step.

Reaction sequence 21 (genes listed for only part of it)
(1) D-Ribulose 5-phosphate + Formaldehyde <=> D-arabino-Hex-3-ulose 6-phosphate. Reaction R05338. No gene is listed for this step.
(2) D-arabino-Hex-3-ulose 6-phosphate <=> D-Fructose 6-phosphate. Reaction R05339. No gene is listed for this step.
(3) D-Fructose 6-phosphate <=> D-Fructose 1,6-bisphosphate. ATP + D-Fructose 6-phosphate <=> ADP + D-Fructose 1,6-bisphosphate (R00756, EC 2.7.1.11). Catalysed by 6-phosphofructokinase 1: pfkA (CKF48_16455).
(4) D-Fructose 1,6-bisphosphate <=> D-Glyceraldehyde 3-phosphate. D-Fructose 1,6-bisphosphate <=> Glycerone phosphate + D-Glyceraldehyde 3-phosphate (R01068, EC 4.1.2.13). Catalysed by fructose-bisphosphate aldolase, class II: fba (CKF48_12145).

Further reactions
* N-Acetyl-L-citrulline => L-Citrulline. N-Acetyl-L-citrulline + H2O <=> Acetate + L-Citrulline (R09107, EC 3.5.1.16). Catalysed by acetylornithine deacetylase: CKF48_19585.
* 2,3,4,5-Tetrahydrodipicolinate => LL-2,6-Diaminoheptanedioate. LL-2,6-Diaminoheptanedioate + 2-Oxoglutarate <=> 2,3,4,5-Tetrahydrodipicolinate + L-Glutamate + H2O (R07613, EC 2.6.1.83). Catalysed by LL-diaminopimelate aminotransferase: CKF48_19425.
* L-Threonine => 2-Oxobutanoate. L-Threonine <=> 2-Oxobutanoate + Ammonia (R00996, EC 4.3.1.19). Catalysed by threonine dehydratase: CKF48_04635, CKF48_19490.
* L-Arginine => L-Ornithine + Urea. L-Arginine + H2O <=> L-Ornithine + Urea (R00551, EC 3.5.3.1). Catalysed by arginase: rocF (CKF48_09240).
* L-Arogenate => L-Phenylalanine. L-Arogenate <=> L-Phenylalanine + H2O + CO2 (R00691, EC 4.2.1.51). Catalysed by prephenate dehydratase: CKF48_17050.
* D-Ribose 5-phosphate => 5-Phospho-alpha-D-ribose 1-diphosphate. ATP + D-Ribose 5-phosphate <=> AMP + 5-Phospho-alpha-D-ribose 1-diphosphate (R01049, EC 2.7.6.1). Catalysed by ribose-phosphate pyrophosphokinase: CKF48_10550.
* Pyruvate => Oxaloacetate. ATP + Pyruvate + HCO3- <=> ADP + Orthophosphate + Oxaloacetate (R00344, EC 6.4.1.1). Catalysed by pyruvate carboxylase: pyc (CKF48_01305).
* 3-Methyl-2-oxobutanoic acid => alpha-Isopropylmalate. alpha-Isopropylmalate + CoA <=> Acetyl-CoA + 3-Methyl-2-oxobutanoic acid + H2O (R01213, EC 2.3.3.13). Catalysed by 2-isopropylmalate synthase: CKF48_16785.
* alpha-Isopropylmalate => (2R,3S)-3-Isopropylmalate. (2R,3S)-3-Isopropylmalate <=> alpha-Isopropylmalate (R10170, EC 4.2.1.33). Catalysed by 3-isopropylmalate/(R)-2-methylmalate dehydratase large subunit: leuC; 3-isopropylmalate/(R)-2-methylmalate dehydratase small subunit: leuD.
* (2R,3S)-3-Isopropylmalate => 4-Methyl-2-oxopentanoate. (2R,3S)-3-Isopropylmalate + NAD+ <=> 4-Methyl-2-oxopentanoate + CO2 + NADH + H+ (R10052, EC 1.1.1.85). Catalysed by 3-isopropylmalate dehydrogenase: leuB.
* L-Aspartate <=> Oxaloacetate. L-Aspartate + 2-Oxoglutarate <=> Oxaloacetate + L-Glutamate (R00355, EC 2.6.1.1). Catalysed by aspartate aminotransferase: CKF48_19090.
* L-Aspartate => L-Asparagine. ATP + L-Aspartate + L-Glutamine + H2O <=> AMP + Diphosphate + L-Asparagine + L-Glutamate (R00578, EC 6.3.5.4). Catalysed by asparagine synthase (glutamine-hydrolysing): asnB (CKF48_02305), CKF48_15125, asnB (CKF48_15680).
* L-Glutamate => L-Glutamine. ATP + L-Glutamate + Ammonia <=> ADP + Orthophosphate + L-Glutamine (R00253, EC 6.3.1.2). Catalysed by glutamine synthetase: glnA (CKF48_00140).
* L-Glutamine => L-Glutamate. 2 L-Glutamate + NADP+ <=> L-Glutamine + 2-Oxoglutarate + NADPH + H+ (R00114, EC 1.4.1.13). Catalysed by glutamate synthase (NADPH) large chain: CKF48_03220.
* L-Threonine <=> Glycine. L-Threonine <=> Glycine + Acetaldehyde (R00751, EC 4.1.2.48). Catalysed by threonine aldolase: CKF48_11875.
* Glycine <=> L-Serine. 5,10-Methylenetetrahydrofolate + Glycine + H2O <=> Tetrahydrofolate + L-Serine (R00945, EC 2.1.2.1). Catalysed by glycine hydroxymethyltransferase: CKF48_12240.
* L-Serine => Pyruvate. L-Serine <=> Pyruvate + Ammonia (R00220, EC 4.3.1.17, 4.3.1.19). Catalysed by L-serine dehydratase: sdaAA (CKF48_22405), sdaAB (CKF48_22410); threonine dehydratase: CKF48_04635, CKF48_19490.
* (S)-1-Pyrroline-5-carboxylate => L-Proline. L-Proline + NAD+ <=> (S)-1-Pyrroline-5-carboxylate + NADH + H+ (R01248, EC 1.5.1.2). Catalysed by pyrroline-5-carboxylate reductase: CKF48_02975, proC.
* O-Phospho-L-serine => L-Cysteine. O-Phospho-L-serine + Hydrogen sulfide <=> L-Cysteine + Orthophosphate (R07274, EC 2.5.1.47). Catalysed by cysteine synthase: cysK.
* L-Histidinol => L-Histidine. L-Histidinol + 2 NAD+ + H2O <=> L-Histidine + 2 NADH + 2 H+ (R01158, EC 1.1.1.23). Catalysed by histidinol dehydrogenase: hisD.
* L-Leucine <=> 4-Methyl-2-oxopentanoate. L-Leucine + 2-Oxoglutarate <=> 4-Methyl-2-oxopentanoate + L-Glutamate (R01090, EC 2.6.1.42). Catalysed by branched-chain amino acid aminotransferase: CKF48_21350.

Name of this pathway: Biosynthesis of amino acids - Cytobacillus kochii
KEGG pathway bko01230
Class: Pathway map

This map presents a modular architecture of the biosynthesis pathways of twenty amino acids, which may be viewed as consisting of the core part and its extensions. The core part is the KEGG module for conversion of three-carbon compounds from glyceraldehyde-3P to pyruvate, together with the pathways around serine and glycine. This KEGG module is the most conserved one in the KEGG MODULE database and is found in almost all the completely sequenced genomes. The extensions are the pathways containing the reaction modules RM001, RM033, RM032, and RM002 for biosynthesis of branched-chain amino acids (left) and basic amino acids (bottom), and the pathways for biosynthesis of histidine and aromatic amino acids (top right). It is interesting to note that the so-called essential amino acids that cannot be synthesized in human and other organisms generally appear in these extensions. Furthermore, the bottom extension of basic amino acids appears to be most divergent containing multiple pathways for lysine biosynthesis and multiple gene sets for arginine biosynthesis.

Modules complete in this genome
* Lysine biosynthesis, DAP aminotransferase pathway, aspartate => lysine (M00527)
* Valine/isoleucine biosynthesis, pyruvate => valine / 2-oxobutanoate => isoleucine (M00019)
* Cysteine biosynthesis, serine => cysteine (M00021)
* Shikimate pathway, phosphoenolpyruvate + erythrose-4P => chorismate (M00022)
* Tryptophan biosynthesis, chorismate => tryptophan (M00023)
* Histidine biosynthesis, PRPP => histidine (M00026)
* Ornithine biosynthesis, glutamate => ornithine (M00028)
* Citrate cycle, first carbon oxidation, oxaloacetate => 2-oxoglutarate (M00010)
* Glycolysis, core module involving three-carbon compounds (M00002)
* PRPP biosynthesis, ribose-5P => PRPP (M00005)
* Lysine biosynthesis, acetyl-DAP pathway, aspartate => lysine (M00525)
* Proline biosynthesis, glutamate => proline (M00015)
* Threonine biosynthesis, aspartate => homoserine => threonine (M00018)
* Isoleucine biosynthesis, threonine => 2-oxobutanoate => isoleucine (M00570)
* Leucine biosynthesis, 2-oxoisovalerate => 2-oxoisocaproate (M00432)
* Cysteine biosynthesis, methionine => cysteine (M00609)
* Arginine biosynthesis, ornithine => arginine (M00844)
